# Metabolic pathways - Staphylococcus nepalensis (part 5 of 6)
KEGG pathway snl01100
Organism: Staphylococcus nepalensis (Prokaryotes > Bacteria > Bacilli > Staphylococcus)
Derived from the reference map by orthology, which does not show that the pathway is active here.

[Further reactions]
- Deoxyguanosine <=> Guanine. Deoxyguanosine + Orthophosphate <=> Guanine + 2-Deoxy-D-ribose 1-phosphate (R01969, EC 2.4.2.1). Catalysed by purine-nucleoside phosphorylase: BJD96_04105.
- GTP <=> dGTP. GTP + Formate <=> dGTP + CO2 + H2O (R11633, EC 1.1.98.6). Catalysed by ribonucleoside-triphosphate reductase (formate): BJD96_01080.
- Dihydrofolate <=> Folate. Dihydrofolate + NAD+ <=> Folate + NADH + H+ (R02235, EC 1.5.1.3). Catalysed by dihydrofolate reductase: BJD96_07135.
- Folate <=> Tetrahydrofolate. Tetrahydrofolate + 2 NAD+ <=> Folate + 2 NADH + 2 H+ (R00937, EC 1.5.1.3). Catalysed by dihydrofolate reductase: BJD96_07135.
- Tetrahydrofolate <=> 10-Formyltetrahydrofolate. 10-Formyltetrahydrofolate + H2O <=> Formate + Tetrahydrofolate (R00944, EC 3.5.1.10). Catalysed by formyltetrahydrofolate deformylase: BJD96_05290.
- Folinic acid <=> 5,10-Methenyltetrahydrofolate. ATP + Folinic acid + H+ <=> ADP + Orthophosphate + 5,10-Methenyltetrahydrofolate (R02301, EC 6.3.3.2). Catalysed by 5-formyltetrahydrofolate cyclo-ligase: BJD96_06595.
- Tetrahydrofolate <=> 10-Formyltetrahydrofolate. L-Methionyl-tRNA + 10-Formyltetrahydrofolate <=> Tetrahydrofolate + N-Formylmethionyl-tRNA (R03940, EC 2.1.2.9). Catalysed by methionyl-tRNA formyltransferase: BJD96_08610.
- Tetrahydrofolate <=> 5,10-Methenyltetrahydrofolate. 5'-Phosphoribosylglycinamide + 5,10-Methenyltetrahydrofolate + H2O <=> 5'-Phosphoribosyl-N-formylglycinamide + Tetrahydrofolate (R04326, EC 2.1.2.2). Catalysed by phosphoribosylglycinamide formyltransferase 1: BJD96_09560.
- Folate <=> Tetrahydrofolate. Tetrahydrofolate + 2 NADP+ <=> Folate + 2 NADPH + 2 H+ (R00940, EC 1.5.1.3). Catalysed by dihydrofolate reductase: BJD96_07135.
- Dihydrofolate <=> Folate. Dihydrofolate + NADP+ <=> Folate + NADPH + H+ (R02236, EC 1.5.1.3). Catalysed by dihydrofolate reductase: BJD96_07135.
- L-Methionine <=> Methanethiol. O-Acetyl-L-homoserine + Methanethiol <=> L-Methionine + Acetate (R00651, EC 2.5.1.49). Catalysed by O-acetylhomoserine (thiol)-lyase: BJD96_01705.
- P1,P4-Bis(5'-adenosyl)tetraphosphate <=> ADP. P1,P4-Bis(5'-adenosyl)tetraphosphate + H2O <=> 2 ADP (R00125, EC 3.6.1.41). Catalysed by bis(5'-nucleosyl)-tetraphosphatase (symmetrical): BJD96_06385.
- Adenosine <=> Adenine. Adenosine + Orthophosphate <=> Adenine + alpha-D-Ribose 1-phosphate (R01561, EC 2.4.2.1). Catalysed by purine-nucleoside phosphorylase: BJD96_04105; purine-nucleoside/S-methyl-5'-thioadenosine phosphorylase / adenosine deaminase: BJD96_09105.
- AMP <=> Adenine. AMP + Diphosphate <=> Adenine + 5-Phospho-alpha-D-ribose 1-diphosphate (R00190, EC 2.4.2.7). Catalysed by adenine phosphoribosyltransferase: BJD96_06195.
- dATP <=> dADP. dATP + Pyruvate <=> dADP + Phosphoenolpyruvate (R01138, EC 2.7.1.40). Catalysed by pyruvate kinase: BJD96_05905.
- dADP <=> dAMP. ATP + dAMP <=> ADP + dADP (R01547, EC 2.7.4.3). Catalysed by adenylate kinase: BJD96_03745.
- Deoxyadenosine <=> Deoxyinosine. Deoxyadenosine + H2O <=> Deoxyinosine + Ammonia (R02556, EC 3.5.4.4). Catalysed by adenosine deaminase: BJD96_13480.
- Deoxyadenosine <=> Adenine. Deoxyadenosine + Orthophosphate <=> Adenine + 2-Deoxy-D-ribose 1-phosphate (R02557, EC 2.4.2.1). Catalysed by purine-nucleoside phosphorylase: BJD96_04105.
- dAMP <=> Deoxyadenosine. ATP + Deoxyadenosine <=> ADP + dAMP (R02089, EC 2.7.1.76). Catalysed by deoxyadenosine/deoxycytidine kinase: BJD96_12090.
- ATP <=> dATP. ATP + Formate <=> dATP + CO2 + H2O (R11634, EC 1.1.98.6). Catalysed by ribonucleoside-triphosphate reductase (formate): BJD96_01080.
- Methanesulfonic acid <=> Sulfite. Methanesulfonic acid + Reduced FMN + Oxygen <=> FMN + Sulfite + H2O + Formaldehyde (R10206, EC 1.14.14.34, 1.14.14.5). Catalysed by FMN reductase: BJD96_01100, BJD96_01550.
- L-Methionine <=> L-Methionine S-oxide. L-Methionine + Thioredoxin disulfide + H2O <=> L-Methionine S-oxide + Thioredoxin (R02025, EC 1.8.4.14). Catalysed by L-methionine (R)-S-oxide reductase: BJD96_05785.
- 1-(5'-Phosphoribosyl)-5-amino-4-imidazolecarboxamide <=> 5-Amino-4-imidazolecarboxyamide. 1-(5'-Phosphoribosyl)-5-amino-4-imidazolecarboxamide + Diphosphate <=> 5-Amino-4-imidazolecarboxyamide + 5-Phospho-alpha-D-ribose 1-diphosphate (R04378, EC 2.4.2.7). Catalysed by adenine phosphoribosyltransferase: BJD96_06195.
- Hypoxanthine <=> Deoxyinosine. Deoxyinosine + Orthophosphate <=> Hypoxanthine + 2-Deoxy-D-ribose 1-phosphate (R02748, EC 2.4.2.1). Catalysed by purine-nucleoside phosphorylase: BJD96_04105.
- IMP <=> Hypoxanthine. IMP + Diphosphate <=> Hypoxanthine + 5-Phospho-alpha-D-ribose 1-diphosphate (R01132, EC 2.4.2.8). Catalysed by hypoxanthine phosphoribosyltransferase: BJD96_12565.
- IMP <=> GMP. IMP + Ammonia + NADP+ <=> GMP + NADPH + H+ (R01134, EC 1.7.1.7). Catalysed by GMP reductase: BJD96_07960.
- Dimethylallyl diphosphate <=> tRNA containing 6-isopentenyladenosine. Dimethylallyl diphosphate + tRNA adenine <=> Diphosphate + tRNA containing 6-isopentenyladenosine (R01122, EC 2.5.1.75). Catalysed by tRNA dimethylallyltransferase: BJD96_08120.
- 3-Methyl-2-oxobutanoic acid <=> [Dihydrolipoyllysine-residue (2-methylpropanoyl)transferase] S-(2-methylpropanoyl)dihydrolipoyllysine. 3-Methyl-2-oxobutanoic acid + Enzyme N6-(lipoyl)lysine <=> [Dihydrolipoyllysine-residue (2-methylpropanoyl)transferase] S-(2-methylpropanoyl)dihydrolipoyllysine + CO2 (R01701, EC 1.2.4.4). Catalysed by 2-oxoisovalerate dehydrogenase E1 component subunit alpha: BJD96_06765; 2-oxoisovalerate dehydrogenase E1 component subunit beta: BJD96_06770.
- 2-Oxobutanoate <=> 2-(alpha-Hydroxypropyl)thiamine diphosphate. 2-Oxobutanoate + Thiamin diphosphate <=> 2-(alpha-Hydroxypropyl)thiamine diphosphate + CO2 (R10996, EC 1.2.4.4). Catalysed by 2-oxoisovalerate dehydrogenase E1 component subunit alpha: BJD96_06765; 2-oxoisovalerate dehydrogenase E1 component subunit beta: BJD96_06770.
- 2-(alpha-Hydroxypropyl)thiamine diphosphate <=> Enzyme N6-(S-propyldihydrolipoyl)lysine. 2-(alpha-Hydroxypropyl)thiamine diphosphate + Enzyme N6-(lipoyl)lysine <=> Enzyme N6-(S-propyldihydrolipoyl)lysine + Thiamin diphosphate (R10997, EC 1.2.4.4). Catalysed by 2-oxoisovalerate dehydrogenase E1 component subunit alpha: BJD96_06765; 2-oxoisovalerate dehydrogenase E1 component subunit beta: BJD96_06770.
- (S)-3-Methyl-2-oxopentanoic acid <=> [Dihydrolipoyllysine-residue (2-methylpropanoyl)transferase] S-(2-methylbutanoyl)dihydrolipoyllysine. (S)-3-Methyl-2-oxopentanoic acid + Enzyme N6-(lipoyl)lysine <=> [Dihydrolipoyllysine-residue (2-methylpropanoyl)transferase] S-(2-methylbutanoyl)dihydrolipoyllysine + CO2 (R04225, EC 1.2.4.4). Catalysed by 2-oxoisovalerate dehydrogenase E1 component subunit alpha: BJD96_06765; 2-oxoisovalerate dehydrogenase E1 component subunit beta: BJD96_06770.
- (S)-2-Methylbutanoyl-CoA <=> [Dihydrolipoyllysine-residue (2-methylpropanoyl)transferase] S-(2-methylbutanoyl)dihydrolipoyllysine. (S)-2-Methylbutanoyl-CoA + Enzyme N6-(dihydrolipoyl)lysine <=> CoA + [Dihydrolipoyllysine-residue (2-methylpropanoyl)transferase] S-(2-methylbutanoyl)dihydrolipoyllysine (R03174, EC 2.3.1.168). Catalysed by 2-oxoisovalerate dehydrogenase E2 component (dihydrolipoyl transacylase): BJD96_06775.
- alpha-D-Glucose <=> D-Fructose (R00878, EC 5.3.1.5). Catalysed by xylose isomerase: BJD96_01230.
- D-Fructose <=> D-Fructose 6-phosphate. ATP + D-Fructose <=> ADP + D-Fructose 6-phosphate (R00760, EC 2.7.1.4). Catalysed by fructokinase: BJD96_04650.
- D-Fructose 1-phosphate <=> Glycerone phosphate. D-Fructose 1-phosphate <=> Glycerone phosphate + D-Glyceraldehyde (R02568, EC 4.1.2.13). Catalysed by fructose-bisphosphate aldolase, class I: BJD96_01395; fructose-bisphosphate aldolase, class II: BJD96_04175.
- D-Fructose 1-phosphate <=> D-Fructose 1,6-bisphosphate. ATP + D-Fructose 1-phosphate <=> ADP + D-Fructose 1,6-bisphosphate (R13203, EC 2.7.1.56). Catalysed by 1-phosphofructokinase: BJD96_11365.
- D-Mannose <=> D-Mannose 6-phosphate. Protein N(pi)-phospho-L-histidine + D-Mannose <=> Protein histidine + D-Mannose 6-phosphate (R02630, EC 2.7.1.191). Catalysed by mannose PTS system EIIBCA component: BJD96_01680.
- D-Fructose <=> D-Fructose 1-phosphate. Protein N(pi)-phospho-L-histidine + D-Fructose <=> Protein histidine + D-Fructose 1-phosphate (R03232, EC 2.7.1.202). Catalysed by fructose PTS system EIIBC or EIIC component: BJD96_11360.
- alpha-D-Glucose <=> beta-D-Glucose (R01602, EC 5.1.3.3). Catalysed by aldose 1-epimerase: BJD96_03160.
- beta-D-Glucose <=> beta-D-Glucose 6-phosphate. ATP + beta-D-Glucose <=> ADP + beta-D-Glucose 6-phosphate (R01600, EC 2.7.1.2). Catalysed by glucokinase: BJD96_06610.
- alpha-D-Glucose 6-phosphate <=> alpha-D-Glucose. Protein N(pi)-phospho-L-histidine + D-Glucose <=> Protein histidine + alpha-D-Glucose 6-phosphate (R02738, EC 2.7.1.199). Catalysed by sugar PTS system EIIA component: BJD96_07155; maltose/glucose PTS system EIICB component: BJD96_01590; glucose PTS system EIICBA or EIICB component: BJD96_00775.
- Cytidine <=> Uridine. Cytidine + H2O <=> Uridine + Ammonia (R01878, EC 3.5.4.5). Catalysed by cytidine deaminase: BJD96_06505.
- Uracil <=> Cytosine. Cytosine + H2O <=> Uracil + Ammonia (R00974, EC 3.5.4.1). Catalysed by cytosine/creatinine deaminase: BJD96_00800.
- Uracil <=> Pseudouridine 5'-phosphate. Uracil + D-Ribose 5-phosphate <=> Pseudouridine 5'-phosphate + H2O (R01055, EC 4.2.1.70). Catalysed by pseudouridylate synthase: BJD96_01605.
- Cytidine <=> Cytosine. Cytidine + Orthophosphate <=> Cytosine + alpha-D-Ribose 1-phosphate (R02296, EC 2.4.2.2). Catalysed by pyrimidine-nucleoside phosphorylase: deoA.
- CMP <=> Cytidine. ATP + Cytidine <=> ADP + CMP (R00513, EC 2.7.1.48). Catalysed by uridine kinase: BJD96_06315.
- CMP <=> Cytidine. UTP + Cytidine <=> UDP + CMP (R00516). Catalysed by uridine kinase: BJD96_06315.
- CMP <=> Cytidine. GTP + Cytidine <=> GDP + CMP (R00517, EC 2.7.1.48). Catalysed by uridine kinase: BJD96_06315.
- CMP <=> Cytidine. dATP + Cytidine <=> dADP + CMP (R01548). Catalysed by uridine kinase: BJD96_06315.
- CMP <=> Cytidine. dGTP + Cytidine <=> dGDP + CMP (R02091). Catalysed by uridine kinase: BJD96_06315.
- CMP <=> Cytidine. dCTP + Cytidine <=> dCDP + CMP (R02371). Catalysed by uridine kinase: BJD96_06315.
- CMP <=> Cytidine. dUTP + Cytidine <=> dUDP + CMP (R02372). Catalysed by uridine kinase: BJD96_06315.
- CDP <=> CMP. ATP + CMP <=> ADP + CDP (R00512, EC 2.7.4.25). Catalysed by CMP/dCMP kinase: BJD96_06915.
- dUDP <=> dUMP. ATP + dUMP <=> ADP + dUDP (R02098, EC 2.7.4.9). Catalysed by dTMP kinase: BJD96_12705.
- dUMP <=> dCMP. dCMP + H2O <=> dUMP + Ammonia (R01663, EC 3.5.4.12). Catalysed by dCMP deaminase: BJD96_06405.
- dUTP <=> UTP. UTP + Formate <=> dUTP + CO2 + H2O (R11635, EC 1.1.98.6). Catalysed by ribonucleoside-triphosphate reductase (formate): BJD96_01080.
- CTP <=> dCTP. CTP + Formate <=> dCTP + CO2 + H2O (R11636, EC 1.1.98.6). Catalysed by ribonucleoside-triphosphate reductase (formate): BJD96_01080.
- D-Lysine <=> 6-Amino-2-oxohexanoate. D-Lysine + 2-Oxo acid <=> 6-Amino-2-oxohexanoate + D-Amino acid (R02851, EC 2.6.1.21). Catalysed by D-alanine transaminase: BJD96_05630.
- D-Serine <=> Pyruvate. D-Serine <=> Pyruvate + Ammonia (R00221, EC 4.3.1.18). Catalysed by D-serine dehydratase: BJD96_02530.
- L-Serine <=> Dehydroalanine. L-Serine <=> Dehydroalanine + H2O (R00590, EC 4.3.1.17). Catalysed by L-serine dehydratase: BJD96_08550, BJD96_08555.
- L-Serine <=> 5,10-Methylenetetrahydromethanopterin. L-Serine + 5,6,7,8-Tetrahydromethanopterin <=> 5,10-Methylenetetrahydromethanopterin + Glycine + H2O (R09099, EC 2.1.2.1). Catalysed by glycine hydroxymethyltransferase: BJD96_04235.
- Chitobiose <=> N-Acetyl-D-glucosamine. Chitobiose + H2O <=> 2 N-Acetyl-D-glucosamine (R00022, EC 3.2.1.52). Catalysed by beta-N-acetylhexosaminidase: BJD96_02425.
- Uroporphyrinogen I <=> Coproporphyrinogen I. Uroporphyrinogen I <=> Coproporphyrinogen I + 4 CO2 (R04972, EC 4.1.1.37). Catalysed by uroporphyrinogen decarboxylase: BJD96_05360.
- Heme <=> Heme O. Heme + H2O + trans,trans-Farnesyl diphosphate <=> Heme O + Diphosphate (R07411, EC 2.5.1.141). Catalysed by heme o synthase: BJD96_09355.
- Heme O <=> Heme A. Heme O + H2O + 2 Acceptor <=> Heme A + 2 Reduced acceptor (R07412, EC 1.17.99.9). Catalysed by heme a synthase: BJD96_09360.
- Hydroxyproline <=> L-1-Pyrroline-3-hydroxy-5-carboxylate. Hydroxyproline + NAD+ <=> L-1-Pyrroline-3-hydroxy-5-carboxylate + NADH + H+ (R03291, EC 1.5.1.2). Catalysed by pyrroline-5-carboxylate reductase: BJD96_06820.
- Hydroxyproline <=> L-1-Pyrroline-3-hydroxy-5-carboxylate. Hydroxyproline + NADP+ <=> L-1-Pyrroline-3-hydroxy-5-carboxylate + NADPH + H+ (R03293, EC 1.5.1.2). Catalysed by pyrroline-5-carboxylate reductase: BJD96_06820.
- alpha-D-Ribose 1-phosphate <=> D-Ribose 5-phosphate (R01057, EC 5.4.2.2, 5.4.2.7). Catalysed by phosphoglucomutase: BJD96_09645; phosphopentomutase: BJD96_04120.
- UMP <=> Uracil. UMP + Diphosphate <=> Uracil + 5-Phospho-alpha-D-ribose 1-diphosphate (R00966, EC 2.4.2.9). Catalysed by uracil phosphoribosyltransferase: BJD96_04240; pyrimidine operon attenuation protein / uracil phosphoribosyltransferase: BJD96_09055.
- UMP <=> Uridine. UTP + Uridine <=> UDP + UMP (R00967). Catalysed by uridine kinase: BJD96_06315.
- UMP <=> Uridine. GTP + Uridine <=> GDP + UMP (R00968, EC 2.7.1.48). Catalysed by uridine kinase: BJD96_06315.
- UMP <=> Uridine. ITP + Uridine <=> IDP + UMP (R00970). Catalysed by uridine kinase: BJD96_06315.
- UMP <=> Uridine. dGTP + Uridine <=> dGDP + UMP (R01880). Catalysed by uridine kinase: BJD96_06315.
- UMP <=> Uridine. dTTP + Uridine <=> dTDP + UMP (R02097). Catalysed by uridine kinase: BJD96_06315.
- UMP <=> Uridine. dCTP + Uridine <=> dCDP + UMP (R02327). Catalysed by uridine kinase: BJD96_06315.
- UMP <=> Uridine. dUTP + Uridine <=> dUDP + UMP (R02332). Catalysed by uridine kinase: BJD96_06315.
- Thiamin diphosphate <=> Thiamin monophosphate. Thiamin diphosphate + H2O <=> Thiamin monophosphate + Orthophosphate (R00615, EC 3.6.1.-). Catalysed by ribosome biogenesis GTPase / thiamine phosphate phosphatase: BJD96_08585.
- Thiamin diphosphate <=> Thiamin triphosphate. Thiamin diphosphate + ADP <=> Thiamin triphosphate + AMP (R11319, EC 2.7.4.3). Catalysed by adenylate kinase: BJD96_03745.
- Inositol 1-phosphate <=> myo-Inositol. Inositol 1-phosphate + H2O <=> myo-Inositol + Orthophosphate (R01185, EC 3.1.3.25). Catalysed by myo-inositol-1(or 4)-monophosphatase: BJD96_03325, BJD96_09395.
- Links Menaquinol and Menaquinone. 2 Menaquinol + Oxygen + n H+ <=> 2 Menaquinone + 2 H2O + n H+ (R09492, EC 7.1.1.5). Catalysed by cytochrome aa3-600 menaquinol oxidase subunit II: BJD96_00350, BJD96_09615; cytochrome aa3-600 menaquinol oxidase subunit I: BJD96_00355, BJD96_09620; cytochrome aa3-600 menaquinol oxidase subunit III: BJD96_00360, BJD96_09625; cytochrome aa3-600 menaquinol oxidase subunit IV: BJD96_00365, BJD96_09630.
- 2-Polyprenyl-6-methoxy-1,4-benzoquinone <=> 2-Polyprenyl-3-methyl-6-methoxy-1,4-benzoquinone. 2-Polyprenyl-6-methoxy-1,4-benzoquinone + S-Adenosyl-L-methionine <=> 2-Polyprenyl-3-methyl-6-methoxy-1,4-benzoquinone + S-Adenosyl-L-homocysteine (R08774). Catalysed by demethylmenaquinone methyltransferase / 2-methoxy-6-polyprenyl-1,4-benzoquinol methylase: BJD96_06945.
- Links Ubiquinol and Ubiquinone. 2 Ubiquinol + Oxygen + 4 H+ <=> 2 Ubiquinone + 2 H2O + 4 H+ (R11325, EC 7.1.1.7). Catalysed by cytochrome bd ubiquinol oxidase subunit I: BJD96_09500; cytochrome bd ubiquinol oxidase subunit II: BJD96_09495.
- meso-2,6-Diaminoheptanedioate <=> UDP-N-acetylmuramoyl-L-alanyl-gamma-D-glutamyl-meso-2,6-diaminopimelate. ATP + UDP-N-acetylmuramoyl-L-alanyl-D-glutamate + meso-2,6-Diaminoheptanedioate <=> ADP + Orthophosphate + UDP-N-acetylmuramoyl-L-alanyl-gamma-D-glutamyl-meso-2,6-diaminopimelate (R02788, EC 6.3.2.13). Catalysed by UDP-N-acetylmuramoyl-L-alanyl-D-glutamate--2,6-diaminopimelate ligase: BJD96_00695.
- UDP-N-acetylmuramoyl-L-alanyl-gamma-D-glutamyl-meso-2,6-diaminopimelate <=> UDP-N-acetylmuramoyl-L-alanyl-D-glutamyl-6-carboxy-L-lysyl-D-alanyl-D-alanine. ATP + UDP-N-acetylmuramoyl-L-alanyl-gamma-D-glutamyl-meso-2,6-diaminopimelate + D-Alanyl-D-alanine <=> ADP + Orthophosphate + UDP-N-acetylmuramoyl-L-alanyl-D-glutamyl-6-carboxy-L-lysyl-D-alanyl-D-alanine (R04617, EC 6.3.2.10). Catalysed by UDP-N-acetylmuramoyl-tripeptide--D-alanyl-D-alanine ligase: BJD96_04385.
- UDP-N-acetylmuramoyl-L-alanyl-D-glutamyl-6-carboxy-L-lysyl-D-alanyl-D-alanine <=> Undecaprenyl-diphospho-N-acetylmuramoyl-L-alanyl-D-glutamyl-meso-2,6-diaminopimeloyl-D-alanyl-D-alanine. UDP-N-acetylmuramoyl-L-alanyl-D-glutamyl-6-carboxy-L-lysyl-D-alanyl-D-alanine + di-trans,poly-cis-Undecaprenyl phosphate <=> UMP + Undecaprenyl-diphospho-N-acetylmuramoyl-L-alanyl-D-glutamyl-meso-2,6-diaminopimeloyl-D-alanyl-D-alanine (R05630, EC 2.7.8.13). Catalysed by phospho-N-acetylmuramoyl-pentapeptide-transferase: BJD96_09130.
- Undecaprenyl-diphospho-N-acetylmuramoyl-L-alanyl-D-glutamyl-meso-2,6-diaminopimeloyl-D-alanyl-D-alanine <=> Undecaprenyl-diphospho-N-acetylmuramoyl-(N-acetylglucosamine)-L-alanyl-D-glutamyl-meso-2,6-diaminopimeloyl-D-alanyl-D-alanine. Undecaprenyl-diphospho-N-acetylmuramoyl-L-alanyl-D-glutamyl-meso-2,6-diaminopimeloyl-D-alanyl-D-alanine + UDP-N-acetyl-alpha-D-glucosamine <=> Undecaprenyl-diphospho-N-acetylmuramoyl-(N-acetylglucosamine)-L-alanyl-D-glutamyl-meso-2,6-diaminopimeloyl-D-alanyl-D-alanine + UDP (R05032, EC 2.4.1.227). Catalysed by UDP-N-acetylglucosamine--N-acetylmuramyl-(pentapeptide) pyrophosphoryl-undecaprenol N-acetylglucosamine transferase: BJD96_07175.
- Sucrose <=> D-Glucose + D-Fructose. Sucrose + H2O <=> D-Fructose + D-Glucose (R00801, EC 3.2.1.20, 3.2.1.26). Catalysed by alpha-glucosidase: BJD96_06800; beta-fructofuranosidase: BJD96_04645.
- D-Glucuronolactone <=> D-Glucarate. D-Glucuronolactone + NAD+ + 2 H2O <=> D-Glucarate + NADH + H+ (R02957, EC 1.2.1.3). Catalysed by aldehyde dehydrogenase (NAD+): BJD96_00475, BJD96_04190, BJD96_07405, BJD96_13970.
- L-Xylulose <=> L-Xylulose 1-phosphate. ATP + L-Xylulose <=> ADP + L-Xylulose 1-phosphate (R01902, EC 2.7.1.5). Catalysed by rhamnulokinase: BJD96_00390.
- L-Xylulose 1-phosphate <=> Glycolaldehyde. L-Xylulose 1-phosphate <=> Glycerone phosphate + Glycolaldehyde (R01785, EC 4.1.2.19). Catalysed by rhamnulose-1-phosphate aldolase: BJD96_00400.
- L-Arabinose <=> L-Ribulose (R01761, EC 5.3.1.4). Catalysed by L-arabinose isomerase: BJD96_01035.
- O-Succinyl-L-homoserine <=> 2-Oxobutanoate. O-Succinyl-L-homoserine + H2O <=> 2-Oxobutanoate + Succinate + Ammonia (R00999, EC 2.5.1.48). Catalysed by cystathionine gamma-synthase: BJD96_13625.
- O-Succinyl-L-homoserine <=> L-Homocysteine. O-Succinyl-L-homoserine + Hydrogen sulfide <=> L-Homocysteine + Succinate (R01288, EC 2.5.1.48). Catalysed by cystathionine gamma-synthase: BJD96_13625.
- Indole-3-acetaldehyde <=> Indole-3-acetate. Indole-3-acetaldehyde + NAD+ + H2O <=> Indole-3-acetate + NADH + H+ (R02678, EC 1.2.1.3). Catalysed by aldehyde dehydrogenase (NAD+): BJD96_00475, BJD96_04190, BJD96_07405, BJD96_13970.
- 3-Hydroxyanthranilate <=> Cinnavalininate. 2 3-Hydroxyanthranilate + 4 Oxygen <=> Cinnavalininate + 2 Superoxide + 2 Hydrogen peroxide + 2 H+ (R02670, EC 1.11.1.6). Catalysed by catalase: BJD96_07980, BJD96_13090.
- Nicotinate D-ribonucleotide <=> Nicotinate. Nicotinate D-ribonucleotide + Diphosphate + ADP + Orthophosphate <=> Nicotinate + 5-Phospho-alpha-D-ribose 1-diphosphate + ATP + H2O + H+ (R01724, EC 6.3.4.21). Catalysed by nicotinate phosphoribosyltransferase: BJD96_04815.
- Nicotinate D-ribonucleoside <=> Nicotinate. Nicotinate D-ribonucleoside + Orthophosphate <=> Nicotinate + alpha-D-Ribose 1-phosphate + H+ (R02295, EC 2.4.2.1). Catalysed by purine-nucleoside phosphorylase: BJD96_04105.
- NAD+ <=> NADP+. ATP + NAD+ <=> ADP + NADP+ (R00104, EC 2.7.1.23). Catalysed by NAD+ kinase: BJD96_09850.
- NAD+ <=> Nicotinamide. NAD+ + Histone N6-acetyl-L-lysine + H2O <=> Nicotinamide + Histone-L-lysine + O-Acetyl-ADP-ribose + H+ (R10633, EC 2.3.1.286). Catalysed by NAD-dependent protein deacetylase/lipoamidase: BJD96_00670.
- NAD+ <=> Nicotinamide. NAD+ + Protein N6-acetyl-L-lysine + H2O <=> Nicotinamide + Protein lysine + O-Acetyl-ADP-ribose + H+ (R10634, EC 2.3.1.286). Catalysed by NAD-dependent protein deacetylase/lipoamidase: BJD96_00670.
- dGDP <=> dGTP. dGTP + Pyruvate <=> dGDP + Phosphoenolpyruvate (R01858, EC 2.7.1.40). Catalysed by pyruvate kinase: BJD96_05905.
- dGDP <=> dGMP. ATP + dGMP <=> ADP + dGDP (R02090, EC 2.7.4.8). Catalysed by guanylate kinase: BJD96_08995.
- dCDP <=> dCMP. ATP + dCMP <=> ADP + dCDP (R01665, EC 2.7.4.25). Catalysed by CMP/dCMP kinase: BJD96_06915.
- Links Enzyme N6-(lipoyl)lysine + 4-Methyl-2-oxopentanoate and [Dihydrolipoyllysine-residue (2-methylpropanoyl)transferase] S-(3-methylbutanoyl)dihydrolipoyllysine. 4-Methyl-2-oxopentanoate + Enzyme N6-(lipoyl)lysine <=> [Dihydrolipoyllysine-residue (2-methylpropanoyl)transferase] S-(3-methylbutanoyl)dihydrolipoyllysine + CO2 (R01702, EC 1.2.4.4). Catalysed by 2-oxoisovalerate dehydrogenase E1 component subunit alpha: BJD96_06765; 2-oxoisovalerate dehydrogenase E1 component subunit beta: BJD96_06770.
- L-Alanine <=> Pyruvate. L-Alanine + NAD+ + H2O <=> Pyruvate + Ammonia + NADH + H+ (R00396, EC 1.4.1.1). Catalysed by alanine dehydrogenase: BJD96_05845.
- L-Alanine <=> D-Alanine (R00401, EC 5.1.1.1). Catalysed by alanine racemase: BJD96_04415, BJD96_07295.
- 2,3-Dihydroxytoluene <=> 2-Hydroxy-6-keto-2,4-heptadienoate. 2,3-Dihydroxytoluene + Oxygen <=> 2-Hydroxy-6-keto-2,4-heptadienoate (R04089, EC 1.13.11.2). Catalysed by catechol 2,3-dioxygenase: BJD96_02275, BJD96_09070.
- Formate <=> CO2. Formate + NAD+ <=> H+ + CO2 + NADH (R00519, EC 1.17.1.9). Catalysed by formate dehydrogenase major subunit: BJD96_03335.
- Formate <=> Oxalate. Oxalate <=> Formate + CO2 (R00522, EC 4.1.1.2). Catalysed by oxalate decarboxylase: BJD96_12995.
- N(omega)-Hydroxyarginine <=> Nitric oxide. 2 N(omega)-Hydroxyarginine + Reduced flavodoxin + 2 Oxygen <=> 2 L-Citrulline + 2 Nitric oxide + Oxidized flavodoxin + 2 H2O (R11713, EC 1.14.14.47). Catalysed by nitric-oxide synthase, bacterial: BJD96_04810.
- D-Arginine <=> 5-Guanidino-2-oxopentanoate. D-Arginine + 2-Oxo acid <=> 5-Guanidino-2-oxopentanoate + D-Amino acid (R02924, EC 2.6.1.21). Catalysed by D-alanine transaminase: BJD96_05630.
- L-Arginine <=> N(omega)-Hydroxyarginine. 2 L-Arginine + 2 Reduced flavodoxin + 2 Oxygen <=> 2 N(omega)-Hydroxyarginine + 2 Oxidized flavodoxin + 2 H2O (R11712, EC 1.14.14.47). Catalysed by nitric-oxide synthase, bacterial: BJD96_04810.
- L-Citrulline <=> L-Arginine. 2 L-Arginine + 3 Reduced flavodoxin + 4 Oxygen <=> 2 L-Citrulline + 2 Nitric oxide + 3 Oxidized flavodoxin + 4 H2O (R11711, EC 1.14.14.47). Catalysed by nitric-oxide synthase, bacterial: BJD96_04810.
- Indole <=> L-Tryptophan. L-Serine + Indole <=> L-Tryptophan + H2O (R00674, EC 4.2.1.20). Catalysed by tryptophan synthase alpha chain: BJD96_07465; tryptophan synthase beta chain: BJD96_07470.
- Pyridoxamine phosphate <=> Pyridoxamine. ATP + Pyridoxamine <=> ADP + Pyridoxamine phosphate (R02493, EC 2.7.1.35). Catalysed by pyridoxine kinase: BJD96_11995.
- D-Glucono-1,5-lactone <=> beta-D-Glucose. beta-D-Glucose + NAD+ <=> D-Glucono-1,5-lactone + NADH + H+ (R01520, EC 1.1.1.47). Catalysed by glucose 1-dehydrogenase: BJD96_03605.
- D-Glucono-1,5-lactone <=> beta-D-Glucose. beta-D-Glucose + NADP+ <=> D-Glucono-1,5-lactone + NADPH + H+ (R01521, EC 1.1.1.47). Catalysed by glucose 1-dehydrogenase: BJD96_03605.
- D-Gluconic acid <=> 6-Phospho-D-gluconate. ATP + D-Gluconic acid <=> ADP + 6-Phospho-D-gluconate (R01737, EC 2.7.1.12). Catalysed by gluconokinase: BJD96_02390.
- 2-Dehydro-3-deoxy-D-gluconate <=> (4S)-4,6-Dihydroxy-2,5-dioxohexanoate. 2-Dehydro-3-deoxy-D-gluconate + NAD+ <=> (4S)-4,6-Dihydroxy-2,5-dioxohexanoate + NADH + H+ (R01542, EC 1.1.1.127). Catalysed by 2-dehydro-3-deoxy-D-gluconate 5-dehydrogenase: BJD96_02400.
- O-Phospho-L-serine <=> L-Cysteine. O-Phospho-L-serine + Hydrogen sulfide <=> L-Cysteine + Orthophosphate (R07274, EC 2.5.1.47). Catalysed by cysteine synthase: BJD96_12550.
- Thymine <=> Thymidine. Thymidine + Orthophosphate <=> Thymine + 2-Deoxy-D-ribose 1-phosphate (R01570, EC 2.4.2.2). Catalysed by pyrimidine-nucleoside phosphorylase: deoA.
- Thymidine <=> dTMP. ATP + Thymidine <=> ADP + dTMP (R01567, EC 2.7.1.21). Catalysed by thymidine kinase: BJD96_04205.
- 3-Hydroxypimeloyl-CoA <=> 3-Oxopimeloyl-CoA. 3-Hydroxypimeloyl-CoA + NAD+ <=> 3-Oxopimeloyl-CoA + NADH + H+ (R05305, EC 1.1.1.35). Catalysed by 3-hydroxyacyl-CoA dehydrogenase: BJD96_13675.
- 3-Oxopimeloyl-CoA <=> Glutaryl-CoA. 3-Oxopimeloyl-CoA + CoA <=> Glutaryl-CoA + Acetyl-CoA (R05586, EC 2.3.1.16). Catalysed by acetyl-CoA acyltransferase: BJD96_13670.
- Biotin <=> Biotinyl-5'-AMP. ATP + Biotin <=> Diphosphate + Biotinyl-5'-AMP (R01074, EC 6.3.4.15). Catalysed by BirA family transcriptional regulator, biotin operon repressor / biotin---[acetyl-CoA-carboxylase] ligase: BJD96_07010.
- Biotinyl-5'-AMP <=> Holo-[carboxylase]. Biotinyl-5'-AMP + Apo-[carboxylase] <=> AMP + Holo-[carboxylase] (R05145, EC 6.3.4.15). Catalysed by BirA family transcriptional regulator, biotin operon repressor / biotin---[acetyl-CoA-carboxylase] ligase: BJD96_07010.
- Allantoate <=> (S)-Ureidoglycine. Allantoate + H2O <=> (S)-Ureidoglycine + Ammonia + CO2 (R02423, EC 3.5.3.9). Catalysed by allantoate deiminase: BJD96_12930.
- (S)-Ureidoglycine <=> (S)-Ureidoglycolate. (S)-Ureidoglycine + H2O <=> (S)-Ureidoglycolate + Ammonia (R05554, EC 3.5.3.26). Catalysed by (S)-ureidoglycine aminohydrolase: BJD96_12925.
- Urea <=> HCO3-. Urea + 2 H2O <=> HCO3- + 2 Ammonia (R13420, EC 3.5.1.5). Catalysed by urease subunit alpha: BJD96_01770; urease subunit beta: BJD96_01775; urease subunit gamma: BJD96_01780.
- (S)-Ureidoglycolate <=> Oxalureate. (S)-Ureidoglycolate + NAD+ <=> Oxalureate + NADH + H+ (R02935, EC 1.1.1.350). Catalysed by ureidoglycolate dehydrogenase (NAD+): BJD96_12915, BJD96_12920.
- (S)-Ureidoglycolate <=> Oxalureate. (S)-Ureidoglycolate + NADP+ <=> Oxalureate + NADPH + H+ (R02936, EC 1.1.1.154). Catalysed by ureidoglycolate dehydrogenase (NAD+): BJD96_12915, BJD96_12920.
- (S)-Ureidoglycine <=> Glycine. (S)-Ureidoglycine + Glyoxylate <=> Glycine + Oxalureate (R10908, EC 2.6.1.112). Catalysed by (S)-ureidoglycine---glyoxylate transaminase: BJD96_12885.
- Maltose <=> D-Glucose. Maltose + H2O <=> 2 D-Glucose (R00028, EC 3.2.1.20). Catalysed by alpha-glucosidase: BJD96_06800.
- Tetrahydrobiopterin <=> 7,8-Dihydrobiopterin. Tetrahydrobiopterin + NADP+ <=> 7,8-Dihydrobiopterin + NADPH + H+ (R11765, EC 1.5.1.3). Catalysed by dihydrofolate reductase: BJD96_07135.
- N-Acetylneuraminate <=> N-Acetyl-D-mannosamine. N-Acetylneuraminate <=> N-Acetyl-D-mannosamine + Pyruvate (R01811, EC 4.1.3.3). Catalysed by N-acetylneuraminate lyase: BJD96_02250.
- Reduced FMN <=> FMN. Reduced FMN + NADP+ <=> FMN + NADPH + H+ (R05706, EC 1.5.1.38). Catalysed by FMN reductase: BJD96_01100, BJD96_01550; FMN reductase (NADPH): BJD96_13085.
- L-Ribulose 5-phosphate <=> L-Ribulose. ATP + L-Ribulose <=> ADP + L-Ribulose 5-phosphate (R02439, EC 2.7.1.16). Catalysed by L-ribulokinase: BJD96_03145.
- S-(Hydroxymethyl)glutathione <=> S-Formylglutathione. S-(Hydroxymethyl)glutathione + NAD+ <=> S-Formylglutathione + NADH + H+ (R06983, EC 1.1.1.284). Catalysed by S-(hydroxymethyl)glutathione dehydrogenase / alcohol dehydrogenase: BJD96_07430.
- Molybdoenzyme molybdenum cofactor <=> Guanylyl molybdenum cofactor. Molybdoenzyme molybdenum cofactor + GTP <=> Guanylyl molybdenum cofactor + Diphosphate (R11581, EC 2.7.7.77). Catalysed by molybdenum cofactor guanylyltransferase: BJD96_03545.
- 5-Oxoproline <=> L-Glutamate. ATP + 5-Oxoproline + 2 H2O <=> ADP + Orthophosphate + L-Glutamate (R00251, EC 3.5.2.9). Catalysed by 5-oxoprolinase (ATP-hydrolysing) subunit A: BJD96_06345.
- Propanoate <=> Propanoyl-CoA. ATP + Propanoate + CoA <=> AMP + Diphosphate + Propanoyl-CoA (R00925, EC 6.2.1.1). Catalysed by acetyl-CoA synthetase: BJD96_05715, BJD96_13280.
- Propanoate <=> Propanoyl-CoA. Acetyl-CoA + Propanoate <=> Acetate + Propanoyl-CoA (R00928, EC 2.8.3.1). Catalysed by propionate CoA-transferase: BJD96_13690.
- Propanoate <=> Propanoyl phosphate. ATP + Propanoate <=> ADP + Propanoyl phosphate (R01353, EC 2.7.2.1). Catalysed by acetate kinase: BJD96_05830.
- D-Tagatose 6-phosphate <=> D-Tagatose 1,6-bisphosphate. D-Tagatose 6-phosphate + ATP <=> D-Tagatose 1,6-bisphosphate + ADP (R03236, EC 2.7.1.11). Catalysed by 6-phosphofructokinase 1: BJD96_05900.
- D-Tagatose 6-phosphate <=> D-Tagatose 1,6-bisphosphate. CTP + D-Tagatose 6-phosphate <=> CDP + D-Tagatose 1,6-bisphosphate (R03237, EC 2.7.1.11). Catalysed by 6-phosphofructokinase 1: BJD96_05900.
- D-Tagatose 6-phosphate <=> D-Tagatose 1,6-bisphosphate. UTP + D-Tagatose 6-phosphate <=> UDP + D-Tagatose 1,6-bisphosphate (R03238, EC 2.7.1.11). Catalysed by 6-phosphofructokinase 1: BJD96_05900.
- D-Tagatose 6-phosphate <=> D-Tagatose 1,6-bisphosphate. ITP + D-Tagatose 6-phosphate <=> IDP + D-Tagatose 1,6-bisphosphate (R03239, EC 2.7.1.11). Catalysed by 6-phosphofructokinase 1: BJD96_05900.
- myo-Inositol 4-phosphate <=> myo-Inositol. myo-Inositol 4-phosphate + H2O <=> myo-Inositol + Orthophosphate (R01186, EC 3.1.3.25). Catalysed by myo-inositol-1(or 4)-monophosphatase: BJD96_03325, BJD96_09395.
- Glycerone <=> Glycerone phosphate. Phosphoenolpyruvate + Glycerone <=> Pyruvate + Glycerone phosphate (R01012, EC 2.7.1.121). Catalysed by phosphoenolpyruvate---glycerone phosphotransferase subunit DhaK: BJD96_02940, BJD96_11625; phosphoenolpyruvate---glycerone phosphotransferase subunit DhaL: BJD96_02945, BJD96_11620; phosphoenolpyruvate---glycerone phosphotransferase subunit DhaM: BJD96_11615.
- Glycerone <=> Glycerol. Glycerol + NAD+ <=> Glycerone + NADH + H+ (R01034, EC 1.1.1.6). Catalysed by glycerol dehydrogenase: BJD96_10760.
- 4-Aminobutyraldehyde <=> 4-Aminobutanoate. 4-Aminobutyraldehyde + NADP+ + H2O <=> 4-Aminobutanoate + NADPH + H+ (R01986, EC 1.2.1.3). Catalysed by aldehyde dehydrogenase (NAD+): BJD96_00475, BJD96_04190, BJD96_07405, BJD96_13970.
- 4-Aminobutyraldehyde <=> 4-Aminobutanoate. 4-Aminobutyraldehyde + NAD+ + H2O <=> 4-Aminobutanoate + NADH + H+ (R02549, EC 1.2.1.3). Catalysed by aldehyde dehydrogenase (NAD+): BJD96_00475, BJD96_04190, BJD96_07405, BJD96_13970.
- Putrescine <=> N-Acetylputrescine. Acetyl-CoA + Putrescine <=> CoA + N-Acetylputrescine (R01154, EC 2.3.1.57). Catalysed by diamine N-acetyltransferase: BJD96_13545.
- 3,4-Dihydroxymandelaldehyde <=> 3,4-Dihydroxyphenylethyleneglycol. 3,4-Dihydroxyphenylethyleneglycol + NAD+ <=> 3,4-Dihydroxymandelaldehyde + NADH + H+ (R04880, EC 1.1.1.1). Catalysed by S-(hydroxymethyl)glutathione dehydrogenase / alcohol dehydrogenase: BJD96_07430.
- Creatinine <=> N-Methylhydantoin. Creatinine + H2O <=> N-Methylhydantoin + Ammonia (R02922, EC 3.5.4.21). Catalysed by cytosine/creatinine deaminase: BJD96_00800.
